One subsystem of MegaModel for ASV00071;seqs=462564;samples=479 from 1 members (ModelSEED/MicrobiomeNotebooks), a genome-scale metabolic model of Coprococcus comes ATCC 27758: 10 reactions and 13 genes.
The model file names no subsystems; reactions are grouped by the subsystem or pathway that their identifiers have in BiGG, VMH, KEGG or MetaCyc, so a group may be only a fragment of its pathway.

1. L-2-amino-3-oxobutanoate decarboxylation (spontaneous), EC 1.1.1.381
   L-2-amino-3-oxobutanoic acid + H+ => ammonioacetone + CO2  (cytosol)

2. diaminopimelate epimerase, EC 5.1.1.7
   LL-2,6-Diaminoheptanedioate <=> meso-2,6-Diaminoheptanedioate  (cytosol)
   Genes: 470146.3.peg.19

3. diaminopimelate decarboxylase, EC 4.1.1.20
   meso-2,6-Diaminoheptanedioate + H+ => L-lysine + CO2  (cytosol)
   Genes: 470146.3.peg.1702

4. lysine decarboxylase, EC 4.1.1.18
   H+ + L-lysine => 1,5-Diaminopentane + CO2  (cytosol)
   Genes: 470146.3.peg.2554

5. homoserine dehydrogenase (NADPH), EC 1.1.1.3
   L-homoserine + NADP+ <=> L-Aspartate 4-semialdehyde + H+ + NADPH  (cytosol)
   Genes: 470146.3.2714.peg or 470146.3.534.peg or 470146.3.535.peg

6. aspartate-semialdehyde dehydrogenase, EC 1.2.1.11
   L-Aspartate 4-semialdehyde + NADP+ + phosphate <=> 4-Phospho-L-aspartate + H+ + NADPH  (cytosol)
   Genes: 470146.3.1727_2.peg

7. dihydrodipicolinate synthase, EC 4.3.3.7
   L-Aspartate 4-semialdehyde + Pyruvate => 2,3-Dihydrodipicolinate + 2 H2O + H+  (cytosol)
   Genes: 470146.3.peg.2232 or 470146.3.peg.2705

8. dihydrodipicolinate reductase (NADPH), EC 1.3.1.26
   2,3-Dihydrodipicolinate + H+ + NADPH => NADP+ + 2,3,4,5-Tetrahydrodipicolinate  (cytosol)
   Genes: 470146.3.peg.2706

9. homoserine kinase, EC 2.7.1.39
   ATP + L-homoserine => O-phosphonato-L-homoserine(2-) + ADP + H+  (cytosol)
   Genes: 470146.3.peg.108 or 470146.3.peg.235

10. Threonine Synthase, EC 4.2.3.1
   H2O + O-phosphonato-L-homoserine(2-) => phosphate + L-threonine  (cytosol)
   Genes: 470146.3.1519.peg

Genes: 470146.3.1727_2.peg, 470146.3.peg.1702, 470146.3.peg.19, 470146.3.peg.2706, 470146.3.peg.2232, 470146.3.peg.2705, 470146.3.2714.peg, 470146.3.534.peg, 470146.3.535.peg, 470146.3.peg.108, 470146.3.peg.235, 470146.3.peg.2554, 470146.3.1519.peg

Subsystem: Threonine and Lysine Metabolism